AGORA2 Rothia dentocariosa ATCC 17931: Lysine metabolism
Organism: Rothia dentocariosa ATCC 17931
9 reactions and 8 genes.

1. 4-hydroxy-tetrahydrodipicolinate synthase (4HTHDS)
   L-Aspartate 4-semialdehyde + Pyruvate ⇌ 4-hydroxy-tetrahydrodipicolinate + H2O + H+  (cytosol)
   Genes: 762948.4.1534.peg

2. 4-hydroxy-tetrahydrodipicolinate reductase (4HTHDR)
   4-hydroxy-tetrahydrodipicolinate + H+ + NADH ⇌ H2O + NAD+ + 2,3,4,5-Tetrahydrodipicolinate  (cytosol)
   Genes: 762948.4.1532.peg

3. Dihydrodipicolinate reductase (NADPH), reversible (DHDPRyr), EC 1.3.1.26
   2,3-Dihydrodipicolinate + H+ + NADPH ⇌ NADP+ + 2,3,4,5-Tetrahydrodipicolinate  (cytosol)

4. tetrahydrodipicolinate succinylase (THDPS), EC 2.3.1.117
   H2O + Succinyl-CoA + 2,3,4,5-Tetrahydrodipicolinate → CoA + N-Succinyl-2-L-amino-6-oxoheptanedioate  (cytosol)
   Genes: 762948.4.133.peg

5. succinyldiaminopimelate transaminase (SDPTA), EC 2.6.1.17
   2-Oxoglutarate + N-Succinyl-LL-2,6-diaminoheptanedioate ⇌ L-glutamate + N-Succinyl-2-L-amino-6-oxoheptanedioate  (cytosol)
   Genes: 762948.4.139_10.peg

6. Lysine biosynthesis AAA pathway 2/AcetylCoA to Lysine (ACCOALYS2)
   N2-Acetyl-L-aminoadipyl-delta-phosphate + NADPH → N2-Acetyl-L-aminoadipate semialdehyde + NADP+ + phosphate  (cytosol)
   Genes: g.3274.peg.1917

7. N-acetyl-L,L-diaminopimelate deacetylase (DAPDA), EC 3.5.1.47
   H2O + N6-Acetyl-LL-2,6-diaminoheptanedioate ⇌ LL-2,6-Diaminoheptanedioate + Acetate  (cytosol)
   Genes: 762948.4.1547_17.peg

8. diaminopimelate decarboxylase (DAPDC), EC 4.1.1.20
   meso-2,6-Diaminoheptanedioate + H+ → CO2 + L-lysine  (cytosol)
   Genes: 762948.4.152_21.peg

9. succinyl-diaminopimelate desuccinylase (SDPDS), EC 3.5.1.18
   H2O + N-Succinyl-LL-2,6-diaminoheptanedioate → LL-2,6-Diaminoheptanedioate + Succinate  (cytosol)
   Genes: 762948.4.132.peg